AGORA2 Escherichia coli KTE180: Glycerophospholipid metabolism (part 1 of 2)
Organism: Escherichia coli KTE180
204 reactions and 81 genes.

1. 2-Acyl-1-(1-alkenyl)-sn-glycero-3-phosphate hydrolase
   2-Acyl-1-(1-Alkenyl)-Sn-Glycero-3-Phosphate + H2O <=> 1-Alkenyl-2-acylglycerol + 2 H+ + phosphate  (cytosol)
   Genes: WP_001298457.1

2. CDPcholine:1-alkenyl-2-acylglycerol cholinephosphotransferase
   1-Alkenyl-2-acylglycerol + CDPcholine <=> Choline plasmalogen + CMP + H+  (cytosol)
   Genes: WP_001296197.1

3. Acetyl-CoA:1-alkyl-sn-glycero-3-phosphate 2-O-acetyltransferase
   1-alkyl-sn-glycerol 3-phosphate(1-) + Acetyl-CoA + H+ <=> 2-Acetyl-1-alkyl-sn-glycero-3-phosphate + CoA  (cytosol)
   Genes: WP_000989442.1 or WKY_RS14955

4. 14-methyl-hexa-decanoyl-ACP[acyl-carrier-protein] transferase, EC 2.3.1.180
   14-methyl-hexa-decanoyl-ACP + CoA <=> acyl carrier protein + fa12coa,Anteiso-C17:0 CoA Anteisoheptadecanoyl-CoA  (cytosol)
   Genes: WKY_RS13685 or WP_001680369.1 or WKY_RS18295
   MetaNetX MNXR53361

5. 2-methylbutanoyl-CoA[acyl-carrier-protein] transferase, EC 2.3.1.180
   2-methylbutanoyl-CoA(4-) + acyl carrier protein <=> 2-methylbutanoyl-ACP,2-methylbutyryl-ACP + CoA  (cytosol)
   Genes: WP_001680369.1 or WKY_RS13685 or WKY_RS18295
   MetaNetX MNXR53357

6. 12-methyl-tetra-decanoyl-ACP[acyl-carrier-protein] transferase, EC 2.3.1.180
   12-methyl-tetra-decanoyl-ACP + CoA <=> acyl carrier protein + fa4coa,Anteiso-C15:0 CoA Anteisopentadecanoyl-CoA  (cytosol)
   Genes: WKY_RS13685 or WP_001680369.1 or WKY_RS18295
   MetaNetX MNXR53360

7. 2-methylpropionyl-CoA[acyl-carrier-protein] transferase, EC 2.3.1.180
   acyl carrier protein + isobutyryl-CoA(4-) <=> 2-methylpropionyl-ACP,isobutyryl-ACP + CoA  (cytosol)
   Genes: WP_001680369.1 or WKY_RS13685 or WKY_RS18295
   MetaNetX MNXR53359

8. 14-methyl-pentadecanoyl-ACP[acyl-carrier-protein] transferase, EC 2.3.1.180
   14-methyl-pentadecanoyl-ACP + CoA <=> acyl carrier protein + fa6coa,Iso-C16:0 CoA Isohexadecanoyl-CoA  (cytosol)
   Genes: WKY_RS13685 or WP_001680369.1 or WKY_RS18295
   MetaNetX MNXR53365

9. 15-methyl-hexa-decanoyl-ACP[acyl-carrier-protein] transferase, EC 2.3.1.180
   15-methyl-hexa-decanoyl-ACP + CoA <=> acyl carrier protein + fa11coa, Iso-C17:0 CoA Isoheptadecanoyl-CoA  (cytosol)
   Genes: WKY_RS13685 or WP_001680369.1 or WKY_RS18295
   MetaNetX MNXR53363

10. 13-methyl-tetra-decanoyl-ACP[acyl-carrier-protein] transferase, EC 2.3.1.180
   13-methyl-tetra-decanoyl-ACP + CoA <=> acyl carrier protein + fa3coa,Iso-C15:0 CoA Isopentadecanoyl-CoA  (cytosol)
   Genes: WKY_RS18295 or WKY_RS13685 or WP_001680369.1
   MetaNetX MNXR53362

11. 12-methyl-tridecanoyl-ACP[acyl-carrier-protein] transferase, EC 2.3.1.180
   12-methyl-tridecanoyl-ACP + CoA <=> acyl carrier protein + fa1coa,Iso-C14:0 CoA Isotetradecanoyl-CoA  (cytosol)
   Genes: WKY_RS18295 or WP_001680369.1 or WKY_RS13685
   MetaNetX MNXR53364

12. 3-methylbutanoyl-CoA[acyl-carrier-protein] transferase, EC 2.3.1.180
   acyl carrier protein + Isovaleryl-CoA <=> 3-methylbutanoyl-ACP,isovaleryl-ACP + CoA  (cytosol)
   Genes: WKY_RS18295 or WKY_RS13685 or WP_001680369.1
   MetaNetX MNXR53358

13. hexadecanoyl-ACP[acyl-carrier-protein] transferase, EC 2.3.1.180
   CoA + Palmitoyl-ACP (n-C16:0ACP) <=> acyl carrier protein + Palmitoyl-CoA (n-C16:0CoA)  (cytosol)
   Genes: WKY_RS18295 or WP_001680369.1 or WKY_RS13685
   MetaNetX MNXR78083

14. stearyl-ACP[acyl-carrier-protein] transferase, EC 2.3.1.180
   CoA + Octadecanoyl-ACP (n-C18:0ACP) <=> acyl carrier protein + Stearoyl-CoA (n-C18:0CoA)  (cytosol)
   Genes: WKY_RS18295 or WP_001680369.1 or WKY_RS13685
   MetaNetX MNXR53368

15. tetradecanoyl-ACP[acyl-carrier-protein] transferase, EC 2.3.1.180
   CoA + Myristoyl-ACP (n-C14:0ACP) <=> acyl carrier protein + Tetradecanoyl-CoA (n-C14:0CoA)  (cytosol)
   Genes: WP_001680369.1 or WKY_RS13685 or WKY_RS18295
   MetaNetX MNXR53366

16. myristoyl-1-acylglycerol-3-phosphate O-acyltransferase, EC 2.3.1.51
   1-tetradecanoyl-sn-glycerol 3-phosphate + Tetradecanoyl-CoA (n-C14:0CoA) => CoA + 1,2-ditetradecanoyl-sn-glycerol 3-phosphate  (cytosol)
   Genes: WKY_RS08275 or WP_000965712.1
   MetaNetX MNXR94333

17. CDP-diacylglycerol synthetase (n-C14:0), EC 2.7.7.41
   CTP + H+ + 1,2-ditetradecanoyl-sn-glycerol 3-phosphate => CDP-1,2-ditetradecanoylglycerol + Diphosphate  (cytosol)
   Genes: WKY_RS23300 or WP_000922441.1 or WKY_RS16705
   MetaNetX MNXR82152

18. CDP-Diacylglycerol pyrophostatase (n-C14:0), EC 3.6.1.26
   CDP-1,2-ditetradecanoylglycerol + H2O => CMP + 2 H+ + 1,2-ditetradecanoyl-sn-glycerol 3-phosphate  (cytosol)
   Genes: WP_000709001.1 or WKY_RS03625
   MetaNetX MNXR81884

19. Phosphatidylglycerol synthase (n-C14:0), EC 2.7.8.5
   CDP-1,2-ditetradecanoylglycerol + Glycerol 3-phosphate => CMP + H+ + Phosphatidylglycerophosphate (ditetradecanoyl, n-C14:0)  (cytosol)
   Genes: WP_001160187.1 or WKY_RS14190 or WKY_RS16710
   MetaNetX MNXR69693

20. phosphatidylglycerol phosphate phosphatase (n-C14:0), EC 3.1.3.27
   H2O + Phosphatidylglycerophosphate (ditetradecanoyl, n-C14:0) => Phosphatidylglycerol (ditetradecanoyl, n-C14:0) + phosphate  (cytosol)
   Genes: (WP_000154049.1 or WKY_RS21870) or (WKY_RS17150 or WP_001256553.1)
   MetaNetX MNXR94243

21. myristoyl-cardiolipin synthase, EC 2.7.8.-
   2 Phosphatidylglycerol (ditetradecanoyl, n-C14:0) <=> cardiolipin (tetratetradecanoyl, n-C14:0) + Glycerol  (cytosol)
   Genes: WKY_RS17320 or WKY_RS19995
   MetaNetX MNXR94338

22. palmitoyl-cardiolipin synthase, EC 2.7.8.-
   2 Phosphatidylglycerol (dihexadecanoyl, n-C16:0) <=> cardiolipin (tetrahexadecanoyl, n-C16:0) + Glycerol  (cytosol)
   Genes: WKY_RS19995 or WKY_RS17320
   MetaNetX MNXR80553

23. stearoyl-cardiolipin synthase, EC 2.7.8.-
   2 Phosphatidylglycerol (dioctadecanoyl, n-C18:0) <=> cardiolipin (tetraoctadecanoyl, n-C18:0) + Glycerol  (cytosol)
   Genes: WKY_RS17320 or WKY_RS19995
   MetaNetX MNXR80555

24. anteisopentadecanoyl-cardiolipin synthase, EC 2.7.8.-
   2 Phosphatidylglycerol (12-methyl-tetradecanoyl, anteiso-C15) <=> cardiolipin (12-methyl-tetradecanoyl, anteiso-C15) + Glycerol  (cytosol)
   Genes: WKY_RS19995 or WKY_RS17320
   MetaNetX MNXR80560

25. anteisoheptadecanoyl-cardiolipin synthase, EC 2.7.8.-
   2 Phosphatidylglycerol (14-methyl-hexadecanoyl, anteiso-C17) <=> cardiolipin (14-methyl-hexadecanoyl, anteiso-C17) + Glycerol  (cytosol)
   Genes: WKY_RS19995 or WKY_RS17320
   MetaNetX MNXR80557

26. isotetradecanoyl-cardiolipin synthase, EC 2.7.8.-
   2 Phosphatidylglycerol (12-methyltridecanoyl, iso-C14) <=> cardiolipin (12-methyl-tridecanoyl, iso-C14) + Glycerol  (cytosol)
   Genes: WKY_RS19995 or WKY_RS17320
   MetaNetX MNXR80558

27. isopentadecanoyl-cardiolipin synthase, EC 2.7.8.-
   2 Phosphatidylglycerol (13-methyltetradecanoyl, iso-C15) <=> cardiolipin (13-methyl-tetradecanoyl, iso-C15) + Glycerol  (cytosol)
   Genes: WKY_RS19995 or WKY_RS17320
   MetaNetX MNXR80559

28. isohexadecanoyl-cardiolipin synthase, EC 2.7.8.-
   2 Phosphatidylglycerol (14-methylpentadecanoyl, iso-C16) <=> cardiolipin (14-methyl-pentadecanoyl, iso-C16) + Glycerol  (cytosol)
   Genes: WKY_RS19995 or WKY_RS17320
   MetaNetX MNXR80561

29. isoheptadecanoyl-cardiolipin synthase, EC 2.7.8.-
   2 Phosphatidylglycerol (15-methyl-hexadecanoyl, iso-C17) <=> cardiolipin (15-methyl-hexadecanoyl, iso-C17) + Glycerol  (cytosol)
   Genes: WKY_RS19995 or WKY_RS17320
   MetaNetX MNXR80556

30. Glycerol dehydrogenase, EC 1.1.1.6
   Glycerol + NAD+ => glycerone + H+ + NADH  (cytosol)
   Genes: (WKY_RS01240 or WP_000374010.1 or WP_000357815.1 or WKY_RS20820 or WKY_RS03465) or (WKY_RS01240 or WKY_RS20820 or WP_000357815.1 or WP_000374010.1 or WKY_RS03465)
   MetaNetX MNXR69172

31. Glycerol Kinase, EC 2.7.1.30
   ATP + Glycerol => ADP + Glycerol 3-phosphate + H+  (cytosol)
   Genes: WP_000136788.1 or WKY_RS03585
   Rhea 21647; KEGG R00847; MetaNetX MNXR100348

32. glycerol-3-phosphate acyltransferase (C12:0), EC 2.3.1.15
   Dodecanoyl-ACP (n-C12:0ACP) + Glycerol 3-phosphate => 1-acyl-sn-glycerol 3-phosphate(2-) + acyl carrier protein  (cytosol)
   Genes: (WP_001272796.1 or WKY_RS02960) or (WKY_RS08035 and WKY_RS18305)
   MetaNetX MNXR55513

33. 1-tetradecanoyl-sn-glycerol 3-phosphate O-acyltransferase (n-C12:0), EC 2.3.1.51
   1-acyl-sn-glycerol 3-phosphate(2-) + Dodecanoyl-ACP (n-C12:0ACP) => acyl carrier protein + 1,2-didodecanoyl-sn-glycerol 3-phosphate  (cytosol)
   Genes: WP_000965712.1 or WKY_RS08275
   MetaNetX MNXR68311

34. CDP-diacylglycerol synthetase (n-C12:0), EC 2.7.7.41
   CTP + H+ + 1,2-didodecanoyl-sn-glycerol 3-phosphate => CDP-1,2-didodecanoylglycerol + Diphosphate  (cytosol)
   Genes: WKY_RS23300 or WP_000922441.1 or WKY_RS16705
   MetaNetX MNXR68647

35. CDP-Diacylglycerol pyrophostatase (n-C12:0), EC 3.6.1.26
   CDP-1,2-didodecanoylglycerol + H2O => CMP + 2 H+ + 1,2-didodecanoyl-sn-glycerol 3-phosphate  (cytosol)
   Genes: WP_000709001.1 or WKY_RS03625
   MetaNetX MNXR68488

36. Phosphatidylglycerol synthase (n-C12:0), EC 2.7.8.5
   CDP-1,2-didodecanoylglycerol + Glycerol 3-phosphate => CMP + H+ + Phosphatidylglycerophosphate (didodecanoyl, n-C12:0)  (cytosol)
   Genes: WP_001160187.1 or WKY_RS16710 or WKY_RS14190
   MetaNetX MNXR69692

37. phosphatidylglycerol phosphate phosphatase (n-C14:0), EC 3.1.3.27
   H2O + Phosphatidylglycerophosphate (didodecanoyl, n-C12:0) => Phosphatidylglycerol (didodecanoyl, n-C12:0) + phosphate  (cytosol)
   Genes: (WKY_RS21870 or WP_000154049.1) or (WKY_RS17150 or WP_001256553.1)
   MetaNetX MNXR69680

38. Phosphatidylserine syntase (n-C12:0), EC 2.7.8.8
   CDP-1,2-didodecanoylglycerol + L-serine => CMP + H+ + phosphatidylserine (didodecanoyl, n-C12:0)  (cytosol)
   Genes: WKY_RS10530
   MetaNetX MNXR69812

39. Phosphatidylserine decarboxylase (n-C12:0), EC 4.1.1.65
   H+ + phosphatidylserine (didodecanoyl, n-C12:0) => CO2 + phosphatidylethanolamine (didodecanoyl, n-C12:0)  (cytosol)
   Genes: WKY_RS02130
   MetaNetX MNXR84034

40. Lysophospholipase L1 (2-acylglycerophosphotidate, n-C12:0), EC 3.1.1.5
   1-acyl-sn-glycerol 3-phosphate(2-) + H2O => laurate + Glycerol 3-phosphate + H+  (cytosol)
   Genes: WKY_RS04150 or WP_000487668.1
   MetaNetX MNXR3269

41. glycerol-3-phosphate acyltransferase (C14:0), EC 2.3.1.15
   Glycerol 3-phosphate + Myristoyl-ACP (n-C14:0ACP) => 1-tetradecanoyl-sn-glycerol 3-phosphate + acyl carrier protein  (cytosol)
   Genes: (WKY_RS02960 or WP_001272796.1) or (WKY_RS08035 and WKY_RS18305)
   MetaNetX MNXR69065

42. 1-tetradecanoyl-sn-glycerol 3-phosphate O-acyltransferase (n-C14:0), EC 2.3.1.51
   1-tetradecanoyl-sn-glycerol 3-phosphate + Myristoyl-ACP (n-C14:0ACP) => acyl carrier protein + 1,2-ditetradecanoyl-sn-glycerol 3-phosphate  (cytosol)
   Genes: WKY_RS08275 or WP_000965712.1
   MetaNetX MNXR81582

43. Lysophospholipase L1 (2-acylglycerophosphotidate, n-C14:0), EC 3.1.1.5
   1-tetradecanoyl-sn-glycerol 3-phosphate + H2O => Glycerol 3-phosphate + H+ + tetradecanoate (n-C14:0)  (cytosol)
   Genes: WKY_RS04150 or WP_000487668.1
   MetaNetX MNXR3270

44. glycerol-3-phosphate acyltransferase (C14:1), EC 2.3.1.15
   Glycerol 3-phosphate + cis-tetradec-7-enoyl-[acyl-carrier protein] (n-C14:1) => 1-tetradec-7-enoyl-sn-glycerol 3-phosphate + acyl carrier protein  (cytosol)
   Genes: (WKY_RS02960 or WP_001272796.1) or (WKY_RS18305 and WKY_RS08035)
   MetaNetX MNXR69066

45. 1-tetradec-7-enoyl-sn-glycerol 3-phosphate O-acyltransferase (n-C14:1), EC 2.3.1.51
   1-tetradec-7-enoyl-sn-glycerol 3-phosphate + cis-tetradec-7-enoyl-[acyl-carrier protein] (n-C14:1) => acyl carrier protein + 1,2-ditetradec-7-enoyl-sn-glycerol 3-phosphate  (cytosol)
   Genes: WP_000965712.1 or WKY_RS08275
   MetaNetX MNXR68313

46. CDP-diacylglycerol synthetase (n-C14:1), EC 2.7.7.41
   CTP + H+ + 1,2-ditetradec-7-enoyl-sn-glycerol 3-phosphate => CDP-1,2-ditetradec-7-enoylglycerol + Diphosphate  (cytosol)
   Genes: WP_000922441.1 or WKY_RS23300 or WKY_RS16705
   MetaNetX MNXR68649

47. CDP-Diacylglycerol pyrophostatase (n-C14:1), EC 3.6.1.26
   CDP-1,2-ditetradec-7-enoylglycerol + H2O => CMP + 2 H+ + 1,2-ditetradec-7-enoyl-sn-glycerol 3-phosphate  (cytosol)
   Genes: WKY_RS03625 or WP_000709001.1
   MetaNetX MNXR68490

48. Phosphatidylglycerol synthase (n-C14:1), EC 2.7.8.5
   CDP-1,2-ditetradec-7-enoylglycerol + Glycerol 3-phosphate => CMP + H+ + Phosphatidylglycerophosphate (ditetradec-7-enoyl, n-C14:1)  (cytosol)
   Genes: WP_001160187.1 or WKY_RS16710 or WKY_RS14190
   MetaNetX MNXR69694

49. phosphatidylglycerol phosphate phosphatase (n-C14:1), EC 3.1.3.27
   H2O + Phosphatidylglycerophosphate (ditetradec-7-enoyl, n-C14:1) => Phosphatidylglycerol (ditetradec-7-enoyl, n-C14:1) + phosphate  (cytosol)
   Genes: (WP_000154049.1 or WKY_RS21870) or (WKY_RS17150 or WP_001256553.1)
   MetaNetX MNXR94244

50. Phosphatidylserine syntase (n-C14:1), EC 2.7.8.8
   CDP-1,2-ditetradec-7-enoylglycerol + L-serine => CMP + H+ + phosphatidylserine (ditetradec-7-enoyl, n-C14:1)  (cytosol)
   Genes: WKY_RS10530
   MetaNetX MNXR69814

51. Phosphatidylserine decarboxylase (n-C14:1), EC 4.1.1.65
   H+ + phosphatidylserine (ditetradec-7-enoyl, n-C14:1) => CO2 + phosphatidylethanolamine (ditetradec-7-enoyl, n-C14:1)  (cytosol)
   Genes: WKY_RS02130
   MetaNetX MNXR94266

52. Lysophospholipase L1 (2-acylglycerophosphotidate, n-C14:1), EC 3.1.1.5
   1-tetradec-7-enoyl-sn-glycerol 3-phosphate + H2O => Glycerol 3-phosphate + H+ + tetradecenoate (n-C14:1)  (cytosol)
   Genes: WP_000487668.1 or WKY_RS04150
   MetaNetX MNXR69333

53. glycerol-3-phosphate acyltransferase (C16:0), EC 2.3.1.15
   Glycerol 3-phosphate + Palmitoyl-ACP (n-C16:0ACP) => 1-hexadecanoyl-sn-glycerol 3-phosphate + acyl carrier protein  (cytosol)
   Genes: (WKY_RS02960 or WP_001272796.1) or (WKY_RS18305 and WKY_RS08035)
   MetaNetX MNXR69067

54. palmitoyl-1-acylglycerol-3-phosphate O-acyltransferase, EC 2.3.1.51
   1-hexadecanoyl-sn-glycerol 3-phosphate + Palmitoyl-CoA (n-C16:0CoA) => CoA + 1,2-dihexadecanoyl-sn-glycerol 3-phosphate  (cytosol)
   Genes: WKY_RS08275 or WP_000965712.1
   MetaNetX MNXR94332

55. CDP-diacylglycerol synthetase (n-C16:0), EC 2.7.7.41
   CTP + H+ + 1,2-dihexadecanoyl-sn-glycerol 3-phosphate => CDP-1,2-dihexadecanoylglycerol + Diphosphate  (cytosol)
   Genes: WKY_RS16705 or WKY_RS23300 or WP_000922441.1
   MetaNetX MNXR82153

56. CDP-Diacylglycerol pyrophostatase (n-C16:0), EC 3.6.1.26
   CDP-1,2-dihexadecanoylglycerol + H2O => CMP + 2 H+ + 1,2-dihexadecanoyl-sn-glycerol 3-phosphate  (cytosol)
   Genes: WP_000709001.1 or WKY_RS03625
   MetaNetX MNXR81885

57. Phosphatidylglycerol synthase (n-C16:0), EC 2.7.8.5
   CDP-1,2-dihexadecanoylglycerol + Glycerol 3-phosphate => CMP + H+ + Phosphatidylglycerophosphate (dihexadecanoyl, n-C16:0)  (cytosol)
   Genes: WP_001160187.1 or WKY_RS14190 or WKY_RS16710
   MetaNetX MNXR69695

58. phosphatidylglycerol phosphate phosphatase (n-C16:0), EC 3.1.3.27
   H2O + Phosphatidylglycerophosphate (dihexadecanoyl, n-C16:0) => Phosphatidylglycerol (dihexadecanoyl, n-C16:0) + phosphate  (cytosol)
   Genes: (WKY_RS21870 or WP_000154049.1) or (WKY_RS17150 or WP_001256553.1)
   MetaNetX MNXR69683

59. Phosphatidylserine syntase (n-C16:0), EC 2.7.8.8
   CDP-1,2-dihexadecanoylglycerol + L-serine => CMP + H+ + phosphatidylserine (dihexadecanoyl, n-C16:0)  (cytosol)
   Genes: WKY_RS10530
   MetaNetX MNXR69815

60. Phosphatidylserine decarboxylase (n-C16:0), EC 4.1.1.65
   H+ + phosphatidylserine (dihexadecanoyl, n-C16:0) => CO2 + phosphatidylethanolamine (dihexadecanoyl, n-C16:0)  (cytosol)
   Genes: WKY_RS02130
   MetaNetX MNXR69804

61. 1-hexadecanoyl-sn-glycerol 3-phosphate O-acyltransferase (n-C16:0), EC 2.3.1.51
   1-hexadecanoyl-sn-glycerol 3-phosphate + Palmitoyl-ACP (n-C16:0ACP) => acyl carrier protein + 1,2-dihexadecanoyl-sn-glycerol 3-phosphate  (cytosol)
   Genes: WP_000965712.1 or WKY_RS08275
   MetaNetX MNXR81583

62. Lysophospholipase L1 (2-acylglycerophosphotidate, n-C16:0), EC 3.1.1.5
   1-hexadecanoyl-sn-glycerol 3-phosphate + H2O => Glycerol 3-phosphate + H+ + Hexadecanoate (n-C16:0)  (cytosol)
   Genes: WKY_RS04150 or WP_000487668.1
   MetaNetX MNXR69334

63. glycerol-3-phosphate acyltransferase (C16:1), EC 2.3.1.15
   Glycerol 3-phosphate + cis-hexadec-9-enoyl-[acyl-carrier protein] (n-C16:1) => 1-hexadec-9-enoyl-sn-glycerol 3-phosphate + acyl carrier protein  (cytosol)
   Genes: (WKY_RS02960 or WP_001272796.1) or (WKY_RS18305 and WKY_RS08035)
   MetaNetX MNXR82925

64. 1-hexadec-7-enoyl-sn-glycerol 3-phosphate O-acyltransferase (n-C16:1), EC 2.3.1.51
   1-hexadec-9-enoyl-sn-glycerol 3-phosphate + cis-hexadec-9-enoyl-[acyl-carrier protein] (n-C16:1) => acyl carrier protein + 1,2-dihexadec-9-enoyl-sn-glycerol 3-phosphate  (cytosol)
   Genes: WKY_RS08275 or WP_000965712.1
   MetaNetX MNXR81585

65. CDP-diacylglycerol synthetase (n-C16:1), EC 2.7.7.41
   CTP + H+ + 1,2-dihexadec-9-enoyl-sn-glycerol 3-phosphate => CDP-1,2-dihexadec-9-enoylglycerol + Diphosphate  (cytosol)
   Genes: WKY_RS16705 or WP_000922441.1 or WKY_RS23300
   MetaNetX MNXR68652

66. CDP-Diacylglycerol pyrophostatase (n-C16:1), EC 3.6.1.26
   CDP-1,2-dihexadec-9-enoylglycerol + H2O => CMP + 2 H+ + 1,2-dihexadec-9-enoyl-sn-glycerol 3-phosphate  (cytosol)
   Genes: WP_000709001.1 or WKY_RS03625
   MetaNetX MNXR68493

67. Phosphatidylglycerol synthase (n-C16:1), EC 2.7.8.5
   CDP-1,2-dihexadec-9-enoylglycerol + Glycerol 3-phosphate => CMP + H+ + Phosphatidylglycerophosphate (dihexadec-9-enoyl, n-C16:1)  (cytosol)
   Genes: WKY_RS16710 or WKY_RS14190 or WP_001160187.1
   MetaNetX MNXR69697

68. phosphatidylglycerol phosphate phosphatase (n-C16:1), EC 3.1.3.27
   H2O + Phosphatidylglycerophosphate (dihexadec-9-enoyl, n-C16:1) => Phosphatidylglycerol (dihexadec-9-enoyl, n-C16:1) + phosphate  (cytosol)
   Genes: (WKY_RS21870 or WP_000154049.1) or (WKY_RS17150 or WP_001256553.1)
   MetaNetX MNXR69685

69. Phosphatidylserine syntase (n-C16:1), EC 2.7.8.8
   CDP-1,2-dihexadec-9-enoylglycerol + L-serine => CMP + H+ + phosphatidylserine (dihexadec-9-enoyl, n-C16:1)  (cytosol)
   Genes: WKY_RS10530
   MetaNetX MNXR69816

70. Phosphatidylserine decarboxylase (n-C16:1), EC 4.1.1.65
   H+ + phosphatidylserine (dihexadec-9-enoyl, n-C16:1) => CO2 + phosphatidylethanolamine (dihexadec-9enoyl, n-C16:1)  (cytosol)
   Genes: WKY_RS02130
   MetaNetX MNXR84036

71. Lysophospholipase L1 (2-acylglycerophosphotidate, n-C16:1), EC 3.1.1.5
   1-hexadec-9-enoyl-sn-glycerol 3-phosphate + H2O => Glycerol 3-phosphate + H+ + Hexadecenoate (n-C16:1)  (cytosol)
   Genes: WKY_RS04150 or WP_000487668.1
   MetaNetX MNXR80380

72. glycerol-3-phosphate acyltransferase (C18:0), EC 2.3.1.15
   Glycerol 3-phosphate + Octadecanoyl-ACP (n-C18:0ACP) => 1-octadecanoyl-sn-glycerol 3-phosphate + acyl carrier protein  (cytosol)
   Genes: (WKY_RS02960 or WP_001272796.1) or (WKY_RS08035 and WKY_RS18305)
   MetaNetX MNXR82926

73. stearoyl-1-acylglycerol-3-phosphate O-acyltransferase, EC 2.3.1.51
   1-octadecanoyl-sn-glycerol 3-phosphate + Stearoyl-CoA (n-C18:0CoA) => CoA + 1,2-dioctadecanoyl-sn-glycerol 3-phosphate  (cytosol)
   Genes: WP_000965712.1 or WKY_RS08275
   MetaNetX MNXR94334

74. CDP-diacylglycerol synthetase (n-C18:0), EC 2.7.7.41
   CTP + H+ + 1,2-dioctadecanoyl-sn-glycerol 3-phosphate => CDP-1,2-dioctadecanoylglycerol + Diphosphate  (cytosol)
   Genes: WKY_RS16705 or WKY_RS23300 or WP_000922441.1
   MetaNetX MNXR82154

75. CDP-Diacylglycerol pyrophostatase (n-C18:0), EC 3.6.1.26
   CDP-1,2-dioctadecanoylglycerol + H2O => CMP + 2 H+ + 1,2-dioctadecanoyl-sn-glycerol 3-phosphate  (cytosol)
   Genes: WP_000709001.1 or WKY_RS03625
   MetaNetX MNXR81886

76. Phosphatidylglycerol synthase (n-C18:0), EC 2.7.8.5
   CDP-1,2-dioctadecanoylglycerol + Glycerol 3-phosphate => CMP + H+ + Phosphatidylglycerophosphate (dioctadecanoyl, n-C18:0)  (cytosol)
   Genes: WP_001160187.1 or WKY_RS14190 or WKY_RS16710
   MetaNetX MNXR69698

77. phosphatidylglycerol phosphate phosphatase (n-C18:0), EC 3.1.3.27
   H2O + Phosphatidylglycerophosphate (dioctadecanoyl, n-C18:0) => Phosphatidylglycerol (dioctadecanoyl, n-C18:0) + phosphate  (cytosol)
   Genes: (WP_000154049.1 or WKY_RS21870) or (WP_001256553.1 or WKY_RS17150)
   MetaNetX MNXR69686

78. Phosphatidylserine syntase (n-C18:0), EC 2.7.8.8
   CDP-1,2-dioctadecanoylglycerol + L-serine => CMP + H+ + phosphatidylserine (dioctadecanoyl, n-C18:0)  (cytosol)
   Genes: WKY_RS10530
   MetaNetX MNXR69817

79. Phosphatidylserine decarboxylase (n-C18:0), EC 4.1.1.65
   H+ + phosphatidylserine (dioctadecanoyl, n-C18:0) => CO2 + phosphatidylethanolamine (dioctadecanoyl, n-C18:0)  (cytosol)
   Genes: WKY_RS02130
   MetaNetX MNXR69806

80. 1-octadecanoyl-sn-glycerol 3-phosphate O-acyltransferase (n-C18:0), EC 2.3.1.51
   1-octadecanoyl-sn-glycerol 3-phosphate + Octadecanoyl-ACP (n-C18:0ACP) => acyl carrier protein + 1,2-dioctadecanoyl-sn-glycerol 3-phosphate  (cytosol)
   Genes: WP_000965712.1 or WKY_RS08275
   MetaNetX MNXR81586

81. Lysophospholipase L1 (2-acylglycerophosphotidate, n-C18:0), EC 3.1.1.5
   1-octadecanoyl-sn-glycerol 3-phosphate + H2O => Glycerol 3-phosphate + H+ + octadecanoate (n-C18:0)  (cytosol)
   Genes: WKY_RS04150 or WP_000487668.1
   MetaNetX MNXR69336

82. glycerol-3-phosphate acyltransferase (C18:1), EC 2.3.1.15
   Glycerol 3-phosphate + cis-octadec-11-enoyl-[acyl-carrier protein] (n-C18:1) => 1-octadec-11-enoyl-sn-glycerol 3-phosphate + acyl carrier protein  (cytosol)
   Genes: (WKY_RS02960 or WP_001272796.1) or (WKY_RS08035 and WKY_RS18305)
   MetaNetX MNXR82928

83. 1-octadec-7-enoyl-sn-glycerol 3-phosphate O-acyltransferase (n-C18:1), EC 2.3.1.51
   1-octadec-11-enoyl-sn-glycerol 3-phosphate + cis-octadec-11-enoyl-[acyl-carrier protein] (n-C18:1) => acyl carrier protein + 1,2-dioctadec-11-enoyl-sn-glycerol 3-phosphate  (cytosol)
   Genes: WP_000965712.1 or WKY_RS08275
   MetaNetX MNXR81588

84. CDP-diacylglycerol synthetase (n-C18:1), EC 2.7.7.41
   CTP + H+ + 1,2-dioctadec-11-enoyl-sn-glycerol 3-phosphate => CDP-1,2-dioctadec-11-enoylglycerol + Diphosphate  (cytosol)
   Genes: WP_000922441.1 or WKY_RS23300 or WKY_RS16705
   MetaNetX MNXR68654

85. CDP-Diacylglycerol pyrophostatase (n-C18:1), EC 3.6.1.26
   CDP-1,2-dioctadec-11-enoylglycerol + H2O => CMP + 2 H+ + 1,2-dioctadec-11-enoyl-sn-glycerol 3-phosphate  (cytosol)
   Genes: WP_000709001.1 or WKY_RS03625
   MetaNetX MNXR68495

86. Phosphatidylglycerol synthase (n-C18:1), EC 2.7.8.5
   CDP-1,2-dioctadec-11-enoylglycerol + Glycerol 3-phosphate => CMP + H+ + Phosphatidylglycerophosphate (dioctadec-11-enoyl, n-C18:1)  (cytosol)
   Genes: WKY_RS14190 or WKY_RS16710 or WP_001160187.1
   MetaNetX MNXR69699

87. phosphatidylglycerol phosphate phosphatase (n-C18:1), EC 3.1.3.27
   H2O + Phosphatidylglycerophosphate (dioctadec-11-enoyl, n-C18:1) => Phosphatidylglycerol (dioctadec-11-enoyl, n-C18:1) + phosphate  (cytosol)
   Genes: (WKY_RS21870 or WP_000154049.1) or (WP_001256553.1 or WKY_RS17150)
   MetaNetX MNXR69687

88. Phosphatidylserine syntase (n-C18:1), EC 2.7.8.8
   CDP-1,2-dioctadec-11-enoylglycerol + L-serine => CMP + H+ + phosphatidylserine (dioctadec-11-enoyl, n-C18:1)  (cytosol)
   Genes: WKY_RS10530
   MetaNetX MNXR69818

89. Phosphatidylserine decarboxylase (n-C18:1), EC 4.1.1.65
   H+ + phosphatidylserine (dioctadec-11-enoyl, n-C18:1) => CO2 + phosphatidylethanolamine (dioctadec-11-enoyl, n-C18:1)  (cytosol)
   Genes: WKY_RS02130
   MetaNetX MNXR69807

90. Lysophospholipase L1 (2-acylglycerophosphotidate, n-C18:1), EC 3.1.1.5
   1-octadec-11-enoyl-sn-glycerol 3-phosphate + H2O => Glycerol 3-phosphate + H+ + octadecenoate (n-C18:1)  (cytosol)
   Genes: WP_000487668.1 or WKY_RS04150
   MetaNetX MNXR69337

91. anteisopentadecanoyl-glycerol-3-phosphate O-acyltransferase, EC 2.3.1.15
   fa4coa,Anteiso-C15:0 CoA Anteisopentadecanoyl-CoA + Glycerol 3-phosphate + H+ => 1-anteisopentadecanoyl-sn-glycerol 3-phosphate (12-methyl-tetradecanoyl, anteiso-C15) + CoA  (cytosol)
   Genes: (WP_001272796.1 or WKY_RS02960) or (WKY_RS08035 and WKY_RS18305)
   MetaNetX MNXR28666

92. anteisopentadecanoyl-1-acylglycerol-3-phosphate O-acyltransferase, EC 2.3.1.51
   1-anteisopentadecanoyl-sn-glycerol 3-phosphate (12-methyl-tetradecanoyl, anteiso-C15) + fa4coa,Anteiso-C15:0 CoA Anteisopentadecanoyl-CoA => CoA + H+ + 1,2-dianteisopentadecanoyl-sn-glycerol 3-phosphate (12-methyl-tetradecanoyl, anteiso-C15)  (cytosol)
   Genes: WP_000965712.1 or WKY_RS08275
   MetaNetX MNXR28675

93. anteisopentadecanoyl-phosphatidate cytidylyltransferase, EC 2.7.7.41
   CTP + H+ + 1,2-dianteisopentadecanoyl-sn-glycerol 3-phosphate (12-methyl-tetradecanoyl, anteiso-C15) => CDP-1,2-dianteisopentadecanoylglycerol (12-methyl-tetradecanoyl, anteiso-C15) + Diphosphate  (cytosol)
   Genes: WP_000922441.1 or WKY_RS23300 or WKY_RS16705
   MetaNetX MNXR80505

94. anteisopentadecanoyl-CDPdiacylglycerolsn-glycerol-3-phosphate 3-phosphatidyltransferase, EC 2.7.8.5
   CDP-1,2-dianteisopentadecanoylglycerol (12-methyl-tetradecanoyl, anteiso-C15) + Glycerol 3-phosphate => CMP + H+ + Phosphatidylglycerophosphate (12-methyl-tetradecanoyl, anteiso-C15)  (cytosol)
   Genes: WP_001160187.1 or WKY_RS14190 or WKY_RS16710
   MetaNetX MNXR28720

95. anteisopentadecanoyl-Phosphatidylglycerophosphate phosphohydrolase, EC 3.1.3.27
   H2O + Phosphatidylglycerophosphate (12-methyl-tetradecanoyl, anteiso-C15) => Phosphatidylglycerol (12-methyl-tetradecanoyl, anteiso-C15) + phosphate  (cytosol)
   Genes: (WP_000154049.1 or WKY_RS21870) or (WKY_RS17150 or WP_001256553.1)
   MetaNetX MNXR28726

96. anteisopentadecanoyl-CDPdiacylglycerol-serine O-phosphatidyltransferase, EC 2.7.8.8
   CDP-1,2-dianteisopentadecanoylglycerol (12-methyl-tetradecanoyl, anteiso-C15) + L-serine => CMP + H+ + Phosphatidylserine (12-methyl-tetradecanoyl, anteiso-C15)  (cytosol)
   Genes: WKY_RS10530
   MetaNetX MNXR28687

97. anteisopentadecanoyl-phosphatidylserine decarboxylase, EC 4.1.1.65
   H+ + Phosphatidylserine (12-methyl-tetradecanoyl, anteiso-C15) => CO2 + Phosphatidylethanolamine (12-methyl-tetradecanoyl, anteiso-C15)  (cytosol)
   Genes: WKY_RS02130
   MetaNetX MNXR28693

98. anteisoheptadecanoyl-glycerol-3-phosphate O-acyltransferase, EC 2.3.1.15
   fa12coa,Anteiso-C17:0 CoA Anteisoheptadecanoyl-CoA + Glycerol 3-phosphate => 1-anteisoheptadecanoyl-sn-glycerol 3-phosphate (14-methyl-hexadecanoyl, anteiso-C17) + CoA  (cytosol)
   Genes: (WKY_RS02960 or WP_001272796.1) or (WKY_RS18305 and WKY_RS08035)
   MetaNetX MNXR28663

99. anteisoheptadecanoyl-1-acylglycerol-3-phosphate O-acyltransferase, EC 2.3.1.51
   1-anteisoheptadecanoyl-sn-glycerol 3-phosphate (14-methyl-hexadecanoyl, anteiso-C17) + fa12coa,Anteiso-C17:0 CoA Anteisoheptadecanoyl-CoA => CoA + 1,2-dianteisoheptadecanoyl-sn-glycerol 3-phosphate (14-methyl-hexadecanoyl, anteiso-C17)  (cytosol)
   Genes: WP_000965712.1 or WKY_RS08275
   MetaNetX MNXR28671

100. anteisoheptadecanoyl-phosphatidate cytidylyltransferase, EC 2.7.7.41
   CTP + H+ + 1,2-dianteisoheptadecanoyl-sn-glycerol 3-phosphate (14-methyl-hexadecanoyl, anteiso-C17) => CDP-1,2-dianteisoheptadecanoylglycerol (14-methyl-hexadecanoyl, anteiso-C17) + Diphosphate  (cytosol)
   Genes: WKY_RS23300 or WP_000922441.1 or WKY_RS16705
   MetaNetX MNXR80502

101. anteisoheptadecanoyl-CDPdiacylglycerolsn-glycerol-3-phosphate 3-phosphatidyltransferase, EC 2.7.8.5
   CDP-1,2-dianteisoheptadecanoylglycerol (14-methyl-hexadecanoyl, anteiso-C17) + Glycerol 3-phosphate => CMP + H+ + Phosphatidylglycerophosphate (14-methyl-hexadecanoyl, anteiso-C17)  (cytosol)
   Genes: WKY_RS16710 or WKY_RS14190 or WP_001160187.1
   MetaNetX MNXR28717

102. anteisoheptadecanoyl-Phosphatidylglycerophosphate phosphohydrolase, EC 3.1.3.27
   H2O + Phosphatidylglycerophosphate (14-methyl-hexadecanoyl, anteiso-C17) => Phosphatidylglycerol (14-methyl-hexadecanoyl, anteiso-C17) + phosphate  (cytosol)
   Genes: (WP_000154049.1 or WKY_RS21870) or (WKY_RS17150 or WP_001256553.1)
   MetaNetX MNXR28723

103. anteisoheptadecanoyl-CDPdiacylglycerol-serine O-phosphatidyltransferase, EC 2.7.8.8
   CDP-1,2-dianteisoheptadecanoylglycerol (14-methyl-hexadecanoyl, anteiso-C17) + L-serine => CMP + H+ + Phosphatidylserine (14-methyl-hexadecanoyl, anteiso-C17)  (cytosol)
   Genes: WKY_RS10530
   MetaNetX MNXR28684